One subsystem of Path2Models BMID000000141448, a genome-scale metabolic model of Staphylococcus aureus subsp. aureus MSHR1132: 64 reactions and 44 genes.
The model assigns no subsystems; reactions are grouped by the KEGG pathway of their KEGG reaction, so a group may be only a fragment of its pathway. Arrows are two-way because the pipeline did not curate directions.

- UDP + ADP <=> ATP + UMP(2-) in the intracellular. ATP:UMP phosphotransferase (EC 2.7.4.14, 2.7.4.22, 2.7.4.25, 2.7.4.4), encoded by pyrH [SAMSHR1132_11010] or cmk [SAMSHR1132_13160].
- uracil + 5-phosphoribosyl diphosphate <=> diphosphate(3-) + UMP(2-) in the intracellular. UMP:diphosphate phospho-alpha-D-ribosyltransferase (EC 2.4.2.9), encoded by pyrR [SAMSHR1132_10390] or upp [SAMSHR1132_19350].
- orotate + 5-phosphoribosyl diphosphate <=> diphosphate(3-) + orotidine 5'-phosphate(3-) in the intracellular. Orotidine-5'-phosphate:diphosphate phospho-alpha-D-ribosyl-transferase (EC 2.4.2.10), encoded by pyrE [SAMSHR1132_10460].
- H(+) + orotidine 5'-phosphate(3-) <=> CO(2) + UMP(2-) in the intracellular. orotidine-5'-phosphate carboxy-lyase (UMP-forming) (EC 4.1.1.23), encoded by pyrF [SAMSHR1132_10450].
- H(+) + ADP + UMP(2-) <=> uridine + ATP in the intracellular. ATP:uridine 5'-phosphotransferase (EC 2.7.1.48), encoded by udk [SAMSHR1132_14480].
- 2 H(+) + UDP + UMP(2-) <=> UTP (3-) + uridine in the intracellular. UTP:uridine 5'-phosphotransferase (EC 2.7.1.48), encoded by udk [SAMSHR1132_14480].
- H(+) + uridine + GTP <=> H(+) + GDP(2-) + UMP(2-) in the intracellular. GTP:uridine 5'-phosphotransferase (EC 2.7.1.48), encoded by udk [SAMSHR1132_14480].
- H(+) + cytidine + GTP <=> H(+) + GDP(2-) + CMP in the intracellular. GTP:cytidine 5'-phosphotransferase (EC 2.7.1.-, 2.7.1.48), encoded by udk [SAMSHR1132_14480].
- 2 H(+) + UMP(2-) + IDP <=> uridine + ITP(3-) in the intracellular. ITP:uridine 5'-phosphotransferase (EC 2.7.1.48), encoded by udk [SAMSHR1132_14480].
- 2 H(+) + CMP + IDP <=> cytidine + ITP(3-) in the intracellular. ITP:cytidine 5'-phosphotransferase (EC 2.7.1.48), encoded by udk [SAMSHR1132_14480].
- H(+) + CMP + ADP <=> ATP + cytidine in the intracellular. ATP:cytidine 5'-phosphotransferase (EC 2.7.1.-, 2.7.1.48, 2.7.1.76), encoded by udk [SAMSHR1132_14480].
- 2 H(+) + UDP + CMP <=> UTP (3-) + cytidine in the intracellular. UTP:cytidine 5'-phosphotransferase (EC 2.7.1.48), encoded by udk [SAMSHR1132_14480].
- H(+) + CMP + dADP <=> dATP + cytidine in the intracellular. dATP:cytidine 5'-phosphotransferase (EC 2.7.1.48), encoded by udk [SAMSHR1132_14480].
- 2 H(+) + CMP + dGDP <=> cytidine + dGTP(3-) in the intracellular. dGTP:cytidine 5'-phosphotransferase (EC 2.7.1.48), encoded by udk [SAMSHR1132_14480].
- 2 H(+) + dTDP + CMP <=> cytidine + dTTP(3-) in the intracellular. dTTP:cytidine 5'-phosphotransferase (EC 2.7.1.48), encoded by udk [SAMSHR1132_14480].
- 2 H(+) + CMP + dCDP <=> cytidine + dCTP(3-) in the intracellular. dCTP:cytidine 5'-phosphotransferase (EC 2.7.1.48), encoded by udk [SAMSHR1132_14480].
- 2 H(+) + CMP + dUDP <=> cytidine + dUTP(3-) in the intracellular. dUTP:cytidine 5'-phosphotransferase (EC 2.7.1.48), encoded by udk [SAMSHR1132_14480].
- H(+) + H2O + cytidine <=> NH4(+) + uridine in the intracellular. Cytidine aminohydrolase (EC 3.5.4.5), encoded by cdd [SAMSHR1132_14080].
- 2 H(+) + CTP(3-) + ADP + phosphate <=> UTP (3-) + NH4(+) + ATP in the intracellular. UTP:ammonia ligase (ADP-forming) (EC 6.3.4.2), encoded by SAMSHR1132_RS10375 [SAMSHR1132_19500].
- H(+) + H2O + dCMP(2-) <=> NH4(+) + dUMP in the intracellular. dCMP aminohydrolase (EC 3.5.4.12, 3.5.4.14), encoded by SAMSHR1132_RS07475 [SAMSHR1132_14280].
- H2O + dUTP(3-) <=> H(+) + diphosphate(3-) + dUMP in the intracellular. dUTP nucleotidohydrolase (EC 3.6.1.19, 3.6.1.23), encoded by SAMSHR1132_RS09670 [SAMSHR1132_18150] or SAMSHR1132_RS05215 [SAMSHR1132_09970].
- dUDP + ADP <=> dUMP + ATP in the intracellular. ATP:dUMP phosphotransferase (EC 2.7.4.14, 2.7.4.22, 2.7.4.25, 2.7.4.4, 2.7.4.9, 2.7.4.-), encoded by tmk [SAMSHR1132_04260].
- H(+) + dUMP + ADP <=> ATP + 2'-deoxyuridine in the intracellular. ATP:deoxyuridine 5'-phosphotransferase (EC 2.7.1.21, 2.7.1.76), encoded by SAMSHR1132_RS10335 [SAMSHR1132_19420].
- H(+) + H2O + 2'-deoxycytidine <=> NH4(+) + 2'-deoxyuridine in the intracellular. Deoxycytidine aminohydrolase (EC 3.5.4.14, 3.5.4.5), encoded by cdd [SAMSHR1132_14080].
- 2'-deoxyuridine + phosphate <=> uracil + 2-deoxy-alpha-D-ribose 1-phosphate(2-) in the intracellular. deoxyuridine:orthophosphate 2-deoxy-D-ribosyltransferase (EC 2.4.2.1, 2.4.2.2, 2.4.2.23, 2.4.2.4), encoded by deoD [SAMSHR1132_01120] or deoD [SAMSHR1132_19610].
- H2O + pseudouridine 5'-phosphate(2-) <=> uracil + D-ribose 5-phosphate in the intracellular. uracil hydro-lyase (adding D-ribose 5-phosphate;pseudouridine-5'-phosphate-forming) (EC 3.2.-.-, 4.2.1.70), encoded by SAMSHR1132_RS01475 [SAMSHR1132_02860].
- (6R)-5,10-methylenetetrahydrofolate + dUMP <=> dTMP + dihydrofolate(2-) in the intracellular. 5,10-Methylenetetrahydrofolate:dUMP C-methyltransferase (EC 2.1.1.45), encoded by SAMSHR1132_RS06655 [SAMSHR1132_12690].
- dTDP + ADP <=> dTMP + ATP in the intracellular. ATP:dTMP phosphotransferase (EC 2.7.4.12, 2.7.4.9), encoded by tmk [SAMSHR1132_04260].
- H(+) + dTMP + ADP <=> ATP + thymidine in the intracellular. ATP:thymidine 5'-phosphotransferase (EC 2.7.1.21), encoded by SAMSHR1132_RS10335 [SAMSHR1132_19420].
- diphosphate(3-) + A 3'-phosphopolynucleotide <=> UTP (3-) + A 3'-phosphopolynucleotide in the intracellular. UTP:RNA uridylyltransferase (EC 2.7.7.48, 2.7.7.52, 2.7.7.6), encoded by rpoB [SAMSHR1132_04860] or rpoC [SAMSHR1132_04870] or rpoZ [SAMSHR1132_10510] or rpoE [SAMSHR1132_19510] or SAMSHR1132_RS10925 [SAMSHR1132_20500].
- UDP + A 3'-phosphopolynucleotide <=> A 3'-phosphopolynucleotide + phosphate in the intracellular. polyribonucleotide:phosphate uridylyltransferase (EC 2.7.7.8), encoded by pnp [SAMSHR1132_11170].
- A 3'-phosphopolynucleotide + CTP(3-) <=> diphosphate(3-) + A 3'-phosphopolynucleotide in the intracellular. CTP:RNA cytidylyltransferase (DNA-directed) (EC 2.7.7.48, 2.7.7.6), encoded by rpoB [SAMSHR1132_04860] or rpoC [SAMSHR1132_04870] or rpoZ [SAMSHR1132_10510] or rpoE [SAMSHR1132_19510] or SAMSHR1132_RS10925 [SAMSHR1132_20500].
- CDP + A 3'-phosphopolynucleotide <=> A 3'-phosphopolynucleotide + phosphate in the intracellular. polyribonucleotide:phosphate cytidylyltransferase (EC 2.7.7.8), encoded by pnp [SAMSHR1132_11170].
- diphosphate(3-) + DNA <=> dCTP(3-) + DNA in the intracellular. Deoxycytidine triphosphate:DNA deoxynucleotidyltransferase (DNA-directed) (EC 2.7.7.7), encoded by dnaN [SAMSHR1132_00020] or dnaX [SAMSHR1132_04220] or SAMSHR1132_RS02235 [SAMSHR1132_04280] or SAMSHR1132_RS05800 [SAMSHR1132_11070] or holA [SAMSHR1132_14260] or polA [SAMSHR1132_15210] or SAMSHR1132_RS08110 [SAMSHR1132_15530] or SAMSHR1132_RS09260 [SAMSHR1132_17390].
- 2 H(+) + dCDP + UMP(2-) <=> uridine + dCTP(3-) in the intracellular. dCTP:uridine 5'-phosphotransferase (EC 2.7.1.48), encoded by udk [SAMSHR1132_14480].
- thioredoxin + CTP(3-) <=> thioredoxin disulfide + H2O + dCTP(3-) in the intracellular. 2'-Deoxyuridine 5'-triphosphate:oxydized-thioredoxin 2'-oxidoreductase (EC 1.17.4.2), encoded by nrdD [SAMSHR1132_24330].
- H(+) + ATP + dCDP <=> dCTP(3-) + ADP in the intracellular. ATP:dCDP phosphotransferase (EC 2.7.4.6), encoded by ndk [SAMSHR1132_13080].
- thioredoxin + UDP <=> thioredoxin disulfide + H2O + dUDP in the intracellular. 2'-Deoxyuridine 5'-diphosphate:oxidized-thioredoxin 2'-oxidoreductase (EC 1.17.4.1), encoded by nrdE [SAMSHR1132_06760] or nrdF [SAMSHR1132_06770].
- 2 H(+) + dUDP + UMP(2-) <=> uridine + dUTP(3-) in the intracellular. dUTP:uridine 5'-phosphotransferase (EC 2.7.1.48), encoded by udk [SAMSHR1132_14480].
- thioredoxin disulfide + H2O + dUTP(3-) <=> UTP (3-) + thioredoxin in the intracellular. 2'-Deoxyuridine 5'-triphosphate:oxydized-thioredoxin 2'-oxidoreductase (EC 1.17.4.2), encoded by nrdD [SAMSHR1132_24330].
- H(+) + thioredoxin disulfide + NADPH <=> thioredoxin + NADP(+) in the intracellular. NADPH:oxidized-thioredoxin oxidoreductase (EC 1.6.4.5, 1.8.1.9), encoded by trxB [SAMSHR1132_07090] or SAMSHR1132_RS11695 [SAMSHR1132_22010].
- thioredoxin + CDP <=> thioredoxin disulfide + H2O + dCDP in the intracellular. 2'-Deoxycytidine diphosphate:oxidized-thioredoxin 2'-oxidoreductase (EC 1.17.4.1), encoded by nrdE [SAMSHR1132_06760] or nrdF [SAMSHR1132_06770].
- dCDP + ADP <=> dCMP(2-) + ATP in the intracellular. ATP:dCMP phosphotransferase (EC 2.7.4.14, 2.7.4.25, 2.7.4.-), encoded by cmk [SAMSHR1132_13160].
- H(+) + dCMP(2-) + ADP <=> ATP + 2'-deoxycytidine in the intracellular. ATP:deoxycitidine 5'-phosphotransferase (EC 2.7.1.145, 2.7.1.21, 2.7.1.74, 2.7.1.76), encoded by SAMSHR1132_RS02665 [SAMSHR1132_05000].
- H2O + dCDP <=> H(+) + dCMP(2-) + phosphate in the intracellular. dCDP nucleotidohydrolase (EC 3.6.1.12, 3.6.1.15, 3.6.1.19, 3.6.1.6, 3.6.1.9), encoded by cmk [SAMSHR1132_13160].
- H(+) + UDP + ATP <=> UTP (3-) + ADP in the intracellular. ATP:UDP phosphotransferase (EC 2.7.4.6), encoded by ndk [SAMSHR1132_13080].
- 2 H(+) + CTP(3-) + ADP + L-glutamate + phosphate <=> UTP (3-) + H2O + ATP + L-glutamine zwitterion in the intracellular. UTP:L-glutamine amido-ligase (ADP-forming) (EC 6.3.4.2), encoded by SAMSHR1132_RS10375 [SAMSHR1132_19500].
- H2O + 2 ATP + L-glutamine zwitterion + bicarbonate <=> 2 H(+) + carbamoyl phosphate(2-) + 2 ADP + L-glutamate + phosphate in the intracellular. hydrogen-carbonate:L-glutamine amido-ligase (ADP-forming, carbamate-phosphorylating) (EC 6.3.5.5), encoded by SAMSHR1132_RS05465 [SAMSHR1132_10430] or carB [SAMSHR1132_10440].
- H(+) + N-carbamoyl-L-aspartate(2-) + phosphate <=> carbamoyl phosphate(2-) + L-aspartate(1-) in the intracellular. carbamoyl-phosphate:L-aspartate carbamoyltransferase (EC 2.1.3.2), encoded by SAMSHR1132_RS05455 [SAMSHR1132_10410].
- H(+) + diphosphate(3-) + UMP(2-) <=> UTP (3-) + H2O in the intracellular. Uridine triphosphate pyrophosphohydrolase (EC 3.1.3.31, 3.1.4.1, 3.6.1.19, 3.6.1.23, 3.6.1.8, 3.6.1.9), encoded by SAMSHR1132_RS05215 [SAMSHR1132_09970].
- H(+) + ATP + dUDP <=> dUTP(3-) + ADP in the intracellular. ATP:dUDP phosphotransferase (EC 2.7.4.6), encoded by ndk [SAMSHR1132_13080].
- H(+) + dADP + UMP(2-) <=> dATP + uridine in the intracellular. dATP:uridine 5'-phosphotransferase (EC 2.7.1.48), encoded by udk [SAMSHR1132_14480].
- 2 H(+) + dGDP + UMP(2-) <=> uridine + dGTP(3-) in the intracellular. dGTP:uridine 5'-phosphotransferase (EC 2.7.1.48), encoded by udk [SAMSHR1132_14480].
- 2 H(+) + dTDP + UMP(2-) <=> uridine + dTTP(3-) in the intracellular. dTTP:uridine 5'-phosphotransferase (EC 2.7.1.48), encoded by udk [SAMSHR1132_14480].
- diphosphate(3-) + DNA <=> dTTP(3-) + DNA in the intracellular. deoxythymidine triphosphate:DNA deoxynucleotidyltransferase (DNA-directed) (EC 2.7.7.7), encoded by dnaN [SAMSHR1132_00020] or dnaX [SAMSHR1132_04220] or SAMSHR1132_RS02235 [SAMSHR1132_04280] or SAMSHR1132_RS05800 [SAMSHR1132_11070] or holA [SAMSHR1132_14260] or polA [SAMSHR1132_15210] or SAMSHR1132_RS08110 [SAMSHR1132_15530] or SAMSHR1132_RS09260 [SAMSHR1132_17390].
- H(+) + dTDP + ATP <=> dTTP(3-) + ADP in the intracellular. ATP:dTDP phosphotransferase (EC 2.7.4.6), encoded by ndk [SAMSHR1132_13080].
- cytidine + phosphate <=> alpha-D-ribose 1-phosphate(2-) + cytosine in the intracellular. Cytidine:orthophosphate alpha-D-ribosyltransferase (EC 2.4.2.2), encoded by SAMSHR1132_RS10420 [SAMSHR1132_19590].
- H2O + cytidine <=> beta-D-ribose + cytosine in the intracellular. Cytidine ribohydrolase (EC 3.2.2.1, 3.2.2.3, 3.2.2.8), encoded by SAMSHR1132_RS10420 [SAMSHR1132_19590].
- orotate + succinate(2-) <=> (S)-dihydroorotate + fumarate(2-) in the intracellular. (S)-dihydroorotate:fumarate oxidoreductase (EC 1.3.98.1), encoded by SAMSHR1132_RS12745 [SAMSHR1132_24040].
- H2O + (S)-dihydroorotate <=> H(+) + N-carbamoyl-L-aspartate(2-) in the intracellular. (S)-dihydroorotate amidohydrolase (EC 3.5.2.3), encoded by SAMSHR1132_RS05460 [SAMSHR1132_10420].
- orotate + a quinol <=> a quinone + (S)-dihydroorotate in the intracellular. (S)-dihydroorotate:quinone oxidoreductase (EC 1.3.5.2), encoded by SAMSHR1132_RS12745 [SAMSHR1132_24040].
- H(+) + NADH(2-) + orotate <=> (S)-dihydroorotate + NAD(+) in the intracellular. (S)-dihydroorotate:NAD+ oxidoreductase (EC 1.3.1.14, 1.3.3.2, 1.3.99.11), encoded by SAMSHR1132_RS12745 [SAMSHR1132_24040].
- H(+) + CDP + ATP <=> CTP(3-) + ADP in the intracellular. ATP:CDP phosphotransferase (EC 2.7.4.3, 2.7.4.6), encoded by ndk [SAMSHR1132_13080].
- CDP + ADP <=> ATP + CMP in the intracellular. ATP:CMP phosphotransferase (EC 2.7.4.14, 2.7.4.25, 2.7.4.3), encoded by cmk [SAMSHR1132_13160].

Subsystem: Pyrimidine metabolism